Tryptophan metabolism in an organism or community that the file does not name
Subsystem of 352_or_mb1_mdr_rdr_dp_mb2_lib_bz_fix (JorgeAEP/JorgeEspejel_MasterThesis), a genome-scale metabolic model of an organism or community that the file does not name. It holds 3 reactions and 8 genes.
The model file names no subsystems; reactions are grouped by the subsystem or pathway that their identifiers have in BiGG, VMH, KEGG or MetaCyc, so a group may be only a fragment of its pathway.

- H2O + Indole 3 acetaldehyde + NAD+ => 2 H+ + Indole 3 acetate + NADH in the cytosol. Aldehyde dehydrogenase (indole-3-acetaldehyde, NAD) (EC 1.2.1.3), encoded by HDIOOA_00775 or HDIOOA_00871 or HDIOOA_01152 or HDIOOA_03227 or HDIOOA_04064.
- 2 Oxoadipate + CoA + NAD+ => CO2 + Glutaryl-CoA mitochondria + NADH in the cytosol. ODH2E, encoded by HDIOOA_00239.
- 2-Oxoglutarate + L-Tryptophan <=> L-Glutamate + Indolepyruvate in the cytosol. Tryptophan transaminase (EC 2.6.1.27), encoded by HDIOOA_01208 or HDIOOA_03358.